reduced_model_S13 (LewisLabUCSD/iCHO3K): PHOSPHATIDYLINOSITOL PHOSPHATE METABOLISM
Organism: an organism or community that the file does not name
19 reactions and 26 genes.

1. H3 phosphoethanolaminyl transferase, endoplasmic reticulum (H3ETer)
   phosphatidylethanolamine + dimannosyl-glucosaminyl-acylphosphatidylinositol (h3) → Diacylglycerol + (mannosyl),(phosphoethanolaminyl)-mannosyl-glucosylaminyl-acylphosphatidylinositol (b)  (endoplasmic reticulum)
   Genes: Pign

2. H4 phosphoethanolaminyl transferase, endoplasmic reticulum (H4ET3er)
   phosphatidylethanolamine + trimannosyl-glucosaminyl-acylphosphatidylinositol (h4) → Diacylglycerol + phosphoethanolaminyl-trimannosyl-glucosaminyl-acylphosphatidylinositol (h6)  (endoplasmic reticulum)
   Genes: Pigo and Pigf

3. H6' phosphoethanolaminyl transferase, endoplasmic reticulum (H6_ET2er)
   phosphatidylethanolamine + phosphoethanolaminyl-trimannosyl-glucosaminyl-acylphosphatidylinositol (h6) → Diacylglycerol + (phosphoethanolaminyl-mannosyl),(phosphoethanolaminyl)-dimannosyl-glucosaminyl-acylphosphatidylinositol (h7)  (endoplasmic reticulum)
   Genes: Pigf

4. H7' phosphoethanolaminyl transferase, endoplasmic reticulum (H7_ETer)
   phosphatidylethanolamine + (phosphoethanolaminyl-mannosyl),(phosphoethanolaminyl)-dimannosyl-glucosaminyl-acylphosphatidylinositol (h7) → Diacylglycerol + {[pe-man-],[pe-]man},{pe-}man-glcn-acylpi  (endoplasmic reticulum)
   Genes: Pign

5. H8 transamidase, endoplasmic reticulum (H8TAer)
   {[pe-man-],[pe-]man},{pe-}man-glcn-acylpi + glycophosphatidylinositol (gpi)-anchored protein precursor → {[(prot-pe-man),(pe)-man],[pe]}-man-glcn-acylpi + glycophosphatidylinositol (gpi) signal sequence (c-terminal peptide)  (endoplasmic reticulum)
   Genes: Pigu and Gpaa1 and Pigk and Pigs and Pigt

6. glycophosphatidylinositol (GPI) deacylase, endoplasmic reticulum (GPIDAer)
   h2o + {[(prot-pe-man),(pe)-man],[pe]}-man-glcn-acylpi → H+ + hexadecanoate (n-c16:0) + deacylated-glycophosphatidylinositol (gpi)-anchored protein  (endoplasmic reticulum)
   Genes: Pgap1

7. H6 phosphoethanolaminyl transferase, endoplasmic reticulum (H6ET3er)
   phosphatidylethanolamine + (dimannosyl),(phosphoethanolaminyl)-mannosyl-glucosylaminyl-acylphosphatidylinositol (h6) → Diacylglycerol + (phosphoethanolaminyl-dimannosyl),(phosphoethanolaminyl)-mannosyl-glucosaminyl-acylphosphatidylinositol (h7)  (endoplasmic reticulum)
   Genes: Pigo and Pigf

8. H7 phosphoethanolaminyl transferase, endoplasmic reticulum (H7ET2er)
   phosphatidylethanolamine + (phosphoethanolaminyl-dimannosyl),(phosphoethanolaminyl)-mannosyl-glucosaminyl-acylphosphatidylinositol (h7) → Diacylglycerol + {[pe-man-],[pe-]man},{pe-}man-glcn-acylpi  (endoplasmic reticulum)
   Genes: Pigf and Pigg

9. phosphatidylinositol-3,5-bisphosphate 3-phosphatase (PI35P3P)
   h2o + 1-phosphatidyl-1d-myo-inositol 3,5-bisphosphate(5-) → phosphate + 1-phosphatidyl-1d-myo-inositol 5-phosphate(3-)  (cytosol)
   Genes: Mtmr3

10. phosphatidylinositol-3-phosphate 3-phosphatase (PI3PP)
   h2o + 1-phosphatidyl-1d-myo-inositol 3-phosphate(3-) → phosphate + 1-phosphatidyl-1d-myo-inositol(1-)  (cytosol)
   Genes: Mtmr3

11. RE1441 (RE1441R), EC 2.7.1.150
   atp c10h12n5o13p3 + 1-phosphatidyl-1d-myo-inositol(1-) → H+ + adp c10h12n5o10p2 + 1-phosphatidyl-1d-myo-inositol 5-phosphate(3-)  (endoplasmic reticulum)
   Genes: Pip4k2a or Pip4k2b or Pip4k2c

12. RE2972 (RE2972R), EC 2.7.1.149
   atp c10h12n5o13p3 + 1-phosphatidyl-1d-myo-inositol 5-phosphate(3-) ⇌ H+ + adp c10h12n5o10p2 + phosphatidylinositol 4,5-bisphosphate  (endoplasmic reticulum)
   Genes: Pip4k2a or Pip4k2b or Pip4k2c

13. RE2973 (RE2973N)
   atp c10h12n5o13p3 + 1-phosphatidyl-1d-myo-inositol 5-phosphate(3-) ⇌ H+ + adp c10h12n5o10p2 + 1-phosphatidyl-1d-myo-inositol 3,5-bisphosphate(5-)  (nucleus)
   Genes: Pik3c2a or Pik3c2b or Pik3c2g

14. RE2974 (RE2974N), EC 2.7.1.150
   atp c10h12n5o13p3 + 1-phosphatidyl-1d-myo-inositol 3-phosphate(3-) ⇌ H+ + adp c10h12n5o10p2 + 1-phosphatidyl-1d-myo-inositol 3,5-bisphosphate(5-)  (nucleus)

15. RE3273 (RE3273R)
   h2o + 1-phosphatidyl-1d-myo-inositol(1-) ⇌ H+ + phosphatidate(2-) + myo-inositol  (endoplasmic reticulum)
   Genes: Pld1 or Pld2

16. 1-Phosphatidylinositol-4-Phosphate 5-Kinase (RE1441G), EC 2.7.1.150
   atp c10h12n5o13p3 + 1-phosphatidyl-1d-myo-inositol(1-) → H+ + adp c10h12n5o10p2 + 1-phosphatidyl-1d-myo-inositol 5-phosphate(3-)  (Golgi apparatus)
   Genes: LOC100750926 or Pip5k1a or Pip5kl1 or Pip5k1c

17. RE2972 (RE2972G), EC 2.7.1.149
   atp c10h12n5o13p3 + 1-phosphatidyl-1d-myo-inositol 5-phosphate(3-) ⇌ H+ + phosphatidylinositol 4,5-bisphosphate + adp c10h12n5o10p2  (Golgi apparatus)
   Genes: Pi4ka or Pi4kb

18. RE1957 (RE1957R)
   atp c10h12n5o13p3 + 1-phosphatidyl-1d-myo-inositol 3,5-bisphosphate(5-) → H+ + adp c10h12n5o10p2 + 1-phosphatidyl-1d-myo-inositol 3,4,5-trisphosphate(7-)  (endoplasmic reticulum)
   Genes: Pip4k2a or Pip4k2b or Pip4k2c

19. RE3268 (RE3268R)
   h2o + 1-phosphatidyl-1d-myo-inositol 3,4,5-trisphosphate(7-) ⇌ phosphate + 1-phosphatidyl-1d-myo-inositol 3,5-bisphosphate(5-)  (endoplasmic reticulum)
   Genes: LOC100753123